# Cardiolipin Biosynthesis CL(22:5(7Z,10Z,13Z,16Z,19Z)/16:1(9Z)/22:5(7Z,10Z,13Z,16Z,19Z)/18:1(9Z)) (SMP0072474, PW073490)

Organism: Mus musculus
Category: Metabolic

## Description
Cardiolipin (CL) is an important component of the inner mitochondrial membrane where it constitutes about 20% of the total lipid composition. It is essential for the optimal function of numerous enzymes that are involved in mitochondrial energy metabolism (Wikipedia). Cardiolipin biosynthesis occurs mainly in the mitochondria, but there also exists an alternative synthesis route for CDP-diacylglycerol that takes place in the endoplasmic reticulum. This second route may supplement this pathway. All membrane-localized enzymes are coloured dark green in the image. First, dihydroxyacetone phosphate (or glycerone phosphate) from glycolysis is used by the cytosolic enzyme glycerol-3-phosphate dehydrogenase [NAD(+)] to synthesize sn-glycerol 3-phosphate. Second, the mitochondrial outer membrane enzyme glycerol-3-phosphate acyltransferase esterifies an acyl-group to the sn-1 position of sn-glycerol 3-phosphate to form 1-acyl-sn-glycerol 3-phosphate (lysophosphatidic acid or LPA). Third, the enzyme 1-acyl-sn-glycerol-3-phosphate acyltransferase converts LPA into phosphatidic acid (PA or 1,2-diacyl-sn-glycerol 3-phosphate) by esterifying an acyl-group to the sn-2 position of the glycerol backbone. PA is then transferred to the inner mitochondrial membrane to continue cardiolipin synthesis. Fourth, magnesium-dependent phosphatidate cytidylyltransferase catalyzes the conversion of PA into CDP-diacylglycerol. Fifth, CDP-diacylglycerol--glycerol-3-phosphate 3-phosphatidyltransferase synthesizes phosphatidylglycerophosphate (PGP). Sixth, phosphatidylglycerophosphatase and protein-tyrosine phosphatase dephosphorylates PGP to form phosphatidylglycerol (PG). Last, cardiolipin synthase catalyzes the synthesis of cardiolipin by transferring a phosphatidyl group from a second CDP-diacylglycerol to PG. It requires a divalent metal cation cofactor.

## Proteins
Glycerol-3-phosphate acyltransferase 1, mitochondrial (Gpam, Q61586); Phosphatidylglycerophosphatase and protein-tyrosine phosphatase 1 (Ptpmt1, Q66GT5); CDP-diacylglycerol--glycerol-3-phosphate 3-phosphatidyltransferase, mitochondrial (Pgs1, Q8BHF7); Phosphatidate cytidylyltransferase 2 (Cds2, Q99L43); 1-acyl-sn-glycerol-3-phosphate acyltransferase epsilon (Agpat5, Q9D1E8); Cardiolipin synthase (CMP-forming) (Crls1, Q80ZM8); Glycerol-3-phosphate dehydrogenase [NAD(+)], cytoplasmic (Gpd1, P13707)

## Metabolites
CDP-DG(22:5(7Z,10Z,13Z,16Z,19Z)/16:1(9Z)); CDP-DG(22:5(7Z,10Z,13Z,16Z,19Z)/18:1(9Z)); CL(22:5(7Z,10Z,13Z,16Z,19Z)/16:1(9Z)/22:5(7Z,10Z,13Z,16Z,19Z)/18:1(9Z)); Clupanodonoyl-CoA; Coenzyme A; Cytidine monophosphate; Cytidine triphosphate; Dihydroxyacetone phosphate; Glycerol 3-phosphate; Hydrogen Ion; LPA(22:5(7Z,10Z,13Z,16Z,19Z)/0:0); NAD; NADH; PA(22:5(7Z,10Z,13Z,16Z,19Z)/16:1(9Z)); PG(22:5(7Z,10Z,13Z,16Z,19Z)/16:1(9Z)); PGP(22:5(7Z,10Z,13Z,16Z,19Z)/16:1(9Z)); Palmitoleyl-CoA; Phosphate; Pyrophosphate; Water

## Reactions and transport
1. NADH + Dihydroxyacetone phosphate + Hydrogen Ion => NAD + Glycerol 3-phosphate; catalysed by Glycerol-3-phosphate dehydrogenase [NAD(+)], cytoplasmic (Gpd1)
2. Clupanodonoyl-CoA + Glycerol 3-phosphate => Coenzyme A + LPA(22:5(7Z,10Z,13Z,16Z,19Z)/0:0); catalysed by Glycerol-3-phosphate acyltransferase 1, mitochondrial (Gpam)
3. LPA(22:5(7Z,10Z,13Z,16Z,19Z)/0:0) + Palmitoleyl-CoA => Coenzyme A + PA(22:5(7Z,10Z,13Z,16Z,19Z)/16:1(9Z)); catalysed by 1-acyl-sn-glycerol-3-phosphate acyltransferase epsilon (Agpat5)
4. Transport: PA(22:5(7Z,10Z,13Z,16Z,19Z)/16:1(9Z)) [Mitochondrial Outer Membrane] => PA(22:5(7Z,10Z,13Z,16Z,19Z)/16:1(9Z)) [Mitochondrial Inner Membrane]
5. Cytidine triphosphate + PA(22:5(7Z,10Z,13Z,16Z,19Z)/16:1(9Z)) => Pyrophosphate + CDP-DG(22:5(7Z,10Z,13Z,16Z,19Z)/16:1(9Z)); catalysed by Phosphatidate cytidylyltransferase 2 (Cds2); EC 2.7.7.41
6. Glycerol 3-phosphate + CDP-DG(22:5(7Z,10Z,13Z,16Z,19Z)/16:1(9Z)) => Cytidine monophosphate + PGP(22:5(7Z,10Z,13Z,16Z,19Z)/16:1(9Z)); catalysed by CDP-diacylglycerol--glycerol-3-phosphate 3-phosphatidyltransferase, mitochondrial (Pgs1); EC 2.7.8.5
7. Water + PGP(22:5(7Z,10Z,13Z,16Z,19Z)/16:1(9Z)) => PG(22:5(7Z,10Z,13Z,16Z,19Z)/16:1(9Z)) + Phosphate; catalysed by Phosphatidylglycerophosphatase and protein-tyrosine phosphatase 1 (Ptpmt1)
8. CDP-DG(22:5(7Z,10Z,13Z,16Z,19Z)/18:1(9Z)) + PG(22:5(7Z,10Z,13Z,16Z,19Z)/16:1(9Z)) => CL(22:5(7Z,10Z,13Z,16Z,19Z)/16:1(9Z)/22:5(7Z,10Z,13Z,16Z,19Z)/18:1(9Z)) + Cytidine monophosphate; catalysed by Cardiolipin synthase (CMP-forming) (Crls1)

## Linked pathways
Glycolysis via Dihydroxyacetone phosphate